KBase model GCF_000025885.1, a genome-scale metabolic model of Aminobacterium colombiense DSM 12261: subsystems with one or two reactions
The model file names no subsystems; reactions are grouped by the subsystem or pathway that their identifiers have in BiGG, VMH, KEGG or MetaCyc, so a group may be only a fragment of its pathway.

- H2O + Isochorismate → Pyruvate + 2,3-Dihydroxy-2,3-dihydrobenzoate in the cytosol. Isochorismate pyruvate-hydrolase (EC 3.3.2.1), encoded by AMICO_RS06900.
- Pyruvate + SALC → Isochorismate in the cytosol. isochorismate pyruvate-lyase (salicylate-forming) (EC 4.2.99.21), no gene assigned.
Subsystem: Biosynthesis of siderophore group nonribosomal peptides

- D-Arabinose5-phosphate ⇌ D-Ribulose5-phosphate in the cytosol. D-arabinose-5-phosphate aldose-ketose-isomerase (EC 5.3.1.13), encoded by AMICO_RS07610.
Subsystem: superpathway of (Kdo)2-lipid A biosynthesis

- H2O + PPi → 2 Phosphate + H+ in the cytosol. diphosphate phosphohydrolase (EC 3.6.1.1), encoded by AMICO_RS06425.
Subsystem: (aminomethyl)phosphonate degradation

- H2S2O3 + O-Acetyl-L-serine + trdrd → Acetate + H+ + Sulfite + L-Cysteine + trdox in the cytosol. O3-acetyl-L-serine:thiosulfate 2-amino-2-carboxyethyltransferase (reducing, L-cysteine-forming) (EC 2.5.1.47, 2.5.1.49), encoded by cysK and AMICO_RS00960.
Subsystem: Cysteine Metabolism

- NADH + H+ + Menaquinone 8 → NAD + Menaquinol 8 in the cytosol. NADH dehydrogenase (menaquinone-8 & 0 protons) (EC 1.6.5.3), encoded by AMICO_RS08990.
- NADH + H+ + 2-Demethylmenaquinone 8 → NAD + 2-Demethylmenaquinol 8 in the cytosol. quinone reductase (EC 1.6.5.2, 1.6.5.3), encoded by AMICO_RS08990.
Subsystem: Oxidative Phosphorylation

- ATP + Acetate ⇌ ADP + Acetylphosphate in the cytosol. ATP:acetate phosphotransferase (EC 2.7.2.1, 2.7.2.15), encoded by AMICO_RS05475.
Subsystem: Taurine and hypotaurine metabolism

- H2O [cytosol] → H2O [extracellular space]. H2Ot5, no gene assigned.
- L-Glutamate [extracellular space] + H+ [extracellular space] ⇌ L-Glutamate [cytosol] + H+ [cytosol]. GLUt2, encoded by AMICO_RS01350.
Subsystem: Transport, Vacuolar

- H2O + Inositol 1-phosphate → Phosphate + L-Inositol in the cytosol. 1D-myo-Inositol 1-phosphate phosphohydrolase (EC 3.1.3.25), encoded by AMICO_RS00180.
- H2O + Inositol 4-phosphate → Phosphate + L-Inositol in the cytosol. 1D-myo-Inositol 4-phosphate phosphohydrolase (EC 3.1.3.25), encoded by AMICO_RS00180.
Subsystem: Inositol phosphate metabolism

- S-Dihydroorotate + Menaquinone 8 → Orotate + Menaquinol 8 in the cytosol. dihydroorotic acid (menaquinone-8) (EC 1.3.3.1), encoded by AMICO_RS08160 and AMICO_RS08155.
Subsystem: Purine and Pyrimidine Biosynthesis

- UDP-N-acetyl-D-mannosamine + Undecaprenyl diphospho N-acetyl-glucosamine ⇌ UDP + N-Acetyl-beta-D-mannosaminyl-1,4-N-acetyl-D- glucosaminyldiphosphoundecaprenol in the cytosol. UDP-N-acetyl-D-mannosamine:N-acetyl-beta-D-glucosaminyldiphosphoundecaprenol beta-1,4-N-acetylmannosaminyltransferase (EC 2.4.1.187), encoded by AMICO_RS05090.
Subsystem: poly(ribitol phosphate) wall teichoic acid biosynthesis I (B. subtilis)

- L-Glutamate + L-3-Cyanoalanine ⇌ H2O + gamma-Glutamyl-beta-cyanoalanine in the cytosol. (5-Glutamyl)-peptide:amino-acid 5-glutamyltransferase (EC 2.3.2.2), encoded by AMICO_RS08640.
Subsystem: Cyanoamino acid metabolism

- Isopentenyldiphosphate + all-trans-Hexaprenyl diphosphate → PPi + H+ + all-trans-Heptaprenyl diphosphate in the cytosol. trans-hexaprenyltranstransferase (EC 2.5.1.-, 2.5.1.30), encoded by AMICO_RS00530.
Subsystem: Teichoic acid biosynthesis

- Glycerol-3-phosphate + strcoa → CoA + 1-octadecanoyl-sn-glycerol 3-phosphate in the cytosol. acyl-CoA:sn-glycerol-3-phosphate 1-O-acyltransferase (EC 2.3.1.15), encoded by plsX and plsY.
Subsystem: superpathway of phospholipid biosynthesis I (bacteria)

- Sedoheptulose 1,7-bisphosphate ⇌ Glycerone-phosphate + D-Erythrose4-phosphate in the cytosol. Sedoheptulose 1,7-bisphosphate D-glyceraldehyde-3-phosphate-lyase (EC 4.1.2.-, 4.1.2.13), encoded by AMICO_RS00130.
- D-fructose-6-phosphate + Glyceraldehyde3-phosphate ⇌ D-Xylulose5-phosphate + D-Erythrose4-phosphate in the cytosol. D-Fructose 6-phosphate:D-glyceraldehyde-3-phosphate glycolaldehyde transferase (EC 2.2.1.1), encoded by AMICO_RS07080 or AMICO_RS07445 or AMICO_RS07450.
Subsystem: Carbon fixation in photosynthetic organisms

- UTP + Glucose-1-phosphate ⇌ PPi + UDP-glucose in the cytosol. UTP:alpha-D-glucose-1-phosphate uridylyltransferase (EC 2.7.7.9), encoded by galU.
- D-Altronate → H2O + 2-keto-3-deoxygluconate in the cytosol. D-altronate hydro-lyase (2-dehydro-3-deoxy-D-gluconate-forming) (EC 4.2.1.7), encoded by AMICO_RS08545.
Subsystem: Pentose and glucuronate interconversions

- ATP + D-Tagatose 6-phosphate ⇌ ADP + H+ + D-Tagatose 1,6-biphosphate in the cytosol. ATP:D-tagatose-6-phosphate 1-phosphotransferase (EC 2.7.1.11, 2.7.1.144, 2.7.1.56), encoded by AMICO_RS03665 or pfkA.
Subsystem: Galactose metabolism

- ATP + Lipoate ⇌ PPi + Lipoyl-AMP in the cytosol. ATP:lipoate adenylyltransferase (EC 2.7.7.63), encoded by AMICO_RS08055 and AMICO_RS08035.
Subsystem: Lipoic acid metabolism

- H2O + GTP → Formate + H+ + 7,8-Dihydroneopterin 3'-triphosphate in the cytosol. GTP 7,8-8,9-dihydrolase (EC 3.5.4.16), encoded by folE2.
- 1-4-Dihydroxy-2-naphthoate + Farnesylfarnesylgeraniol → CO2 + PPi + 2-Demethylmenaquinol 8 in the cytosol. 1,4-dihydroxy-2-naphthoate octaprenyltransferase (EC 2.5.1.74), no gene assigned.
Subsystem: superpathway of chorismate metabolism

- Isopentenyldiphosphate + Farnesyldiphosphate → PPi + H+ + trans,trans,cis-Geranylgeranyl diphosphate in the cytosol. Farnesyl diphosphate:Isopentenyl diphosphate farnesyl cistransferase (EC 2.5.1.-), encoded by AMICO_RS04465.
Subsystem: rubber biosynthesis

- 3 H+ + kdo2-lipid a + ADP-L-glycero-D-manno-heptose → ADP + heptosyl-kdo2-lipidA in the cytosol. heptosyltransferase I (LPS core synthesis) (EC 2.4.-.-), no gene assigned.
- ADP-L-glycero-D-manno-heptose + heptosyl-kdo2-lipidA ⇌ ADP + heptosyl-heptosyl-kdo2-lipidA in the cytosol. heptosyltransferase II (LPS core synthesis) (EC 2.-.-.-), encoded by AMICO_RS07575.
Subsystem: Lipid A-core biosynthesis (E. coli K-12)

- H2O + GSH ⇌ L-Glutamate + Cys-Gly in the cytosol. glutathione gamma-glutamylaminopeptidase (EC 2.3.2.2, 3.4.19.13), encoded by AMICO_RS08640.
- H2O + Cys-Gly ⇌ Glycine + L-Cysteine in the cytosol. L-cysteinylglycine dipeptidase (EC 3.4.11.1, 3.4.11.2, 3.4.11.23), encoded by map or AMICO_RS08410 or AMICO_RS07065 or iadA.
Subsystem: Glutathione metabolism

- S-Adenosyl-L-methionine + 8-Amino-7-oxononanoate ⇌ 7-8-Diaminononanoate + S-Adenosyl-4-methylthio-2-oxobutanoate in the cytosol. S-Adenosyl-L-methionine:8-amino-7-oxononanoate aminotransferase (EC 2.6.1.62), encoded by AMICO_RS06185.
Subsystem: Biotin metabolism

- L-Alanine ⇌ D-Alanine in the cytosol. alanine racemase (EC 5.1.1.1), encoded by alr and alr.
- ATP + 2 D-Alanine → ADP + Phosphate + H+ + Ala-Ala in the cytosol. D-AlanineD-Alanine ligase (ADP-forming) (EC 6.3.2.4), no gene assigned.
Subsystem: D-Alanine metabolism

- NADH + H+ + Ubiquinone-8 → NAD + Ubiquinol-8 in the cytosol. dihydronicotinamide adenine dinucleotide-coenzyme Q reductase (EC 1.6.5.2, 1.6.5.3, 1.6.5.9), encoded by AMICO_RS08990.
Subsystem: aerobic respiration I (cytochrome c)

- HMG-CoA ⇌ Acetyl-CoA + Acetoacetate in the cytosol. (S)-3-hydroxy-3-methylglutaryl-CoA acetoacetate-lyase (acetyl-CoA-forming) (EC 4.1.3.4), encoded by AMICO_RS06745.
- Succinyl-CoA + Acetoacetate ⇌ Succinate + Acetoacetyl-CoA in the cytosol. succinyl-CoA:acetoacetate CoA-transferase (EC 2.8.3.5), encoded by AMICO_RS06165 and AMICO_RS06170.
Subsystem: Synthesis and degradation of ketone bodies

- NAD + CoA + ACTN ⇌ NADH + Acetyl-CoA + H+ + Acetaldehyde in the cytosol. acetyl-CoA:acetoin O-acetyltransferase (EC 2.3.1.190), encoded by AMICO_RS08115 and lpdA and AMICO_RS08120.
Subsystem: acetoin degradation

- Isopentenyldiphosphate + Geranylgeranyl diphosphate → PPi + H+ + pendp in the cytosol. geranylgeranyl-diphosphate:isopentenyl-diphosphate transtransferase (EC 2.5.1.81), encoded by AMICO_RS00530.
Subsystem: ophiobolin F biosynthesis

- UDP-N-acetylglucosamine + Undecaprenylphosphate ⇌ UMP + Undecaprenyl diphospho N-acetyl-glucosamine in the cytosol. UDP-N-acetyl-D-glucosamine:undecaprenyl-phosphate N-acetyl-D-glucosamine phosphotransferase (EC 2.7.8.33), encoded by AMICO_RS04495.
Subsystem: enterobacterial common antigen biosynthesis

- Isopentenyldiphosphate + pendp → PPi + H+ + all-trans-Hexaprenyl diphosphate in the cytosol. PPTT (EC 2.5.1.-, 2.5.1.33), encoded by AMICO_RS00530.
Subsystem: Quinone Biosynthesis

- H2O + ATP + Selenide ⇌ Phosphate + AMP + 2 H+ + Selenophosphate in the cytosol. ATP:selenide, water phosphotransferase (EC 2.7.9.3), encoded by selD.
Subsystem: Selenocompound metabolism

- ATP + CoA + ocdca → PPi + AMP + H+ + strcoa in the cytosol. acyl-coenzyme A ligase (EC 6.2.1.3), encoded by AMICO_RS01895 and AMICO_RS08220 and AMICO_RS09115.
- ATP + CoA + Myristic acid → PPi + AMP + H+ + Myristoyl-CoA in the cytosol. acyl-coenzyme A ligase (EC 6.2.1.3), encoded by AMICO_RS01895 and AMICO_RS08220 and AMICO_RS09115.
Subsystem: long-chain fatty acid activation

- CO2 + H+ + Succinyl-CoA + Reducedferredoxin ⇌ CoA + 2-Oxoglutarate + Oxidizedferredoxin in the cytosol. 2-oxoglutarate synthase (rev) (EC 1.2.7.3), encoded by (vorB and AMICO_RS04050 and AMICO_RS07390 and AMICO_RS02570) or (AMICO_RS02580 and AMICO_RS05200 and AMICO_RS04060) or (AMICO_RS05205 and AMICO_RS04055 and AMICO_RS07385 and AMICO_RS02575) or (AMICO_RS05215 and AMICO_RS02595 and AMICO_RS04045).
Subsystem: Central Metabolism

- NAD + Glycerol ⇌ NADH + H+ + D-Glyceraldehyde in the cytosol. Glycerol:NAD+ oxidoreductase (EC 1.1.1.-, 1.1.1.1, 1.1.1.21), encoded by AMICO_RS06640.
Subsystem: Glycerolipid metabolism

- H+ [extracellular space] + K+ [cytosol] ⇌ H+ [cytosol] + K+ [extracellular space]. potassium transport out via proton antiport (EC 2.A.37.-.-), encoded by (AMICO_RS06565 and AMICO_RS03555) or (trkA and AMICO_RS03560).
Subsystem: Channel-type facilitator

- H2O + Acrylamide → NH3 + Acrylate in the cytosol. AMID5 (EC 3.5.1.4), encoded by AMICO_RS02300 and AMICO_RS09540.
Subsystem: Styrene degradation

- UDP-glucose + D-glucose-6-phosphate ⇌ UDP + Trehalose 6-phosphate in the cytosol. UDPglucose:D-glucose-6-phosphate 1-alpha-D-glucosyltransferase (EC 2.4.1.15), encoded by AMICO_RS01210.
Subsystem: trehalose biosynthesis I

- AMP + Triphosphate ⇌ ADP + PPi in the cytosol. adenylate kinase (Inorganic triphosphate), encoded by AMICO_RS03265.
Subsystem: Nucleotide Metabolism

- Arsenite [cytosol] ⇌ Arsenite [extracellular space]. arsenite transporter via uniport, encoded by AMICO_RS09210.
Subsystem: arsenic detoxification (mammals)

- S-Dihydroorotate + Ubiquinone-8 → Orotate + Ubiquinol-8 in the cytosol. (S)-dihydroorotate:quinone oxidoreductase (EC 1.3.3.1, 1.3.5.2), encoded by AMICO_RS08160 and AMICO_RS08155.
Subsystem: superpathway of histidine, purine, and pyrimidine biosynthesis

- K+ [extracellular space] ⇌ K+ [cytosol]. Potassium uptake (EC 1.A.1.-.-), encoded by AMICO_RS02830 and AMICO_RS09750.
Subsystem: Transport, Outer Membrane Porin

- H2O + Indole-3-acetamide → NH3 + Indoleacetate in the cytosol. Indole-3-acetamide amidohydrolase (EC 3.5.1.4), encoded by AMICO_RS02300 and AMICO_RS09540.
Subsystem: Tryptophan metabolism

- L-Aspartate + H+ → CO2 + beta-Alanine in the cytosol. L-aspartate 1-carboxy-lyase (beta-alanine-forming) (EC 4.1.1.11, 4.1.1.15), no gene assigned.
- ATP + beta-Alanine + Pantoate → PPi + AMP + 2 H+ + PAN in the cytosol. (R)-Pantoate:beta-alanine ligase (AMP-forming) (EC 6.3.2.1), encoded by panC.
Subsystem: beta-Alanine metabolism

- ATP + Sedoheptulose7-phosphate ⇌ ADP + H+ + Sedoheptulose 1,7-bisphosphate in the cytosol. ATP:Sedoheptulose 7-phosphate 1-phosphotransferase (EC 2.7.1.11), encoded by pfkA.
Subsystem: sedoheptulose bisphosphate bypass

- ATP + CoA + octadecenoate → PPi + AMP + Octadecenoyl-CoA in the cytosol. fatty-acid--CoA ligase (octadecenoate), encoded by AMICO_RS01895 and AMICO_RS08220 and AMICO_RS09115.
Subsystem: Fatty acid activation

- Maltose + Maltohexaose ⇌ D-Glucose + Maltoheptaose in the cytosol. Amylomaltase (maltohexaose) (EC 2.4.1.25), encoded by malQ.
Subsystem: Alternate Carbon Metabolism

- NADPH + H+ + 2-Aceto-2-hydroxybutanoate → NADP + 2,3-Dihydroxy-3-methylvalerate in the cytosol. ketol-acid reductoisomerase (2-Acetolactate) (EC 1.1.1.86), no gene assigned.
Subsystem: superpathway of branched chain amino acid biosynthesis

- 2 H2O + NADP + Octadecenoyl-CoA → NADPH + O2 + 2 H+ + strcoa in the cytosol. stearoyl-CoA desaturase (n-C18:0CoA -> n-C18:1CoA), no gene assigned.
Subsystem: Fatty Acid Metabolism

- Fumarate + 2-Demethylmenaquinol 8 → Succinate + 2-Demethylmenaquinone 8 in the cytosol. fumarate reductase (EC 1.3.99.1), no gene assigned.
Subsystem: Citric Acid Cycle

- Pyruvate + L-Aspartate4-semialdehyde → 2 H2O + H+ + Dihydrodipicolinate in the cytosol. L-Aspartate-4-semialdehyde hydro-lyase (adding pyruvate and cyclizing) (EC 4.2.1.52), no gene assigned.
Subsystem: L-lysine biosynthesis I

- H2O + CO2 → H+ + H2CO3 in the cytosol. carbonate hydro-lyase (carbon-dioxide-forming) (EC 4.2.1.1), no gene assigned.
Subsystem: Nitrogen metabolism

- H2O + NADP + p-Hydroxybenzaldehyde → NADPH + 2 H+ + 4-Hydroxybenzoate in the cytosol. 4-Hydroxybenzaldehyde:NADP+ oxidoreductase (EC 1.2.1.7), no gene assigned.
Subsystem: Toluene degradation

- NADH + H+ + Dimethylacryloyl-CoA → NAD + Isovaleryl-CoA in the cytosol. acyl-CoA dehydrogenase (isovaleryl-CoA) (EC 1.3.99.10), no gene assigned.
- NAD + 2-Isopropylmalate → NADH + CO2 + 4MOP in the cytosol. 3-isopropylmalate dehydrogenase, no gene assigned.
Subsystem: Valine, leucine, and isoleucine metabolism

- Formate + H+ + Oxopent-4-enoate → H2O + 2-Hydroxymuconic semialdehyde in the cytosol. 2-hydroxymuconate-semialdehyde formylhydrolase (EC 3.7.1.9), no gene assigned.
- H+ + 2-Hydroxymuconic semialdehyde → O2 + Catechol in the cytosol. Catechol:oxygen 2,3-oxidoreductase(decyclizing) (EC 1.13.11.2), no gene assigned.
Subsystem: Benzoate degradation

- NADPH + NH3 + 2 H+ + tetrahydrodipicolinate → NADP + meso-2,6-Diaminopimelate in the cytosol. diaminopimelate dehydrogenase, no gene assigned.
Subsystem: Threonine and Lysine Metabolism

- H2O + NADP + Gentisate → NADPH + O2 + H+ + SALC in the cytosol. salicylate,NADPH:oxygen oxidoreductase (5-hydroxylating) (EC 1.14.13.-), no gene assigned.
Subsystem: Naphthalene degradation

- D-Glucose [extracellular space] + H+ [extracellular space] → D-Glucose [cytosol] + H+ [cytosol]. D-glucose transport in via proton symport, no gene assigned.
Subsystem: 1,3-propanediol biosynthesis (engineered)